AGORA2 Veillonella sp ACP1: Propanoate metabolism
Organism: Veillonella sp ACP1
6 reactions and 7 genes.

- Acetoacetate + ATP + CoA -> Acetoacetyl-CoA + AMP + Diphosphate in the cytosol. Acetoacetyl Coenzyme A:Acetate Coa-Transferase (EC 6.2.1.16), encoded by unknown gene and HMPREF1151_RS02320.
- Succinyl-CoA <-> (R)-methylmalonyl-CoA(5-) in the cytosol. Methylmalonyl-CoA mutase (EC 5.4.99.2), encoded by HMPREF1151_RS07360.
- (R)-methylmalonyl-CoA(5-) <-> (S)-methylmalonyl-CoA(5-) in the cytosol. methylmalonyl-CoA epimerase (EC 5.1.99.1), encoded by HMPREF1151_RS07375.
- 2-Oxobutanoate + CoA -> Formate + Propanoyl-CoA in the cytosol. 2-Oxobutanoate formate lyase (EC 2.3.1.54), encoded by HMPREF1151_RS08565 or HMPREF1151_RS08560.
- phosphate + Propanoyl-CoA -> CoA + Propanoyl phosphate in the cytosol. Phosphate acetyltransferase (EC 2.3.1.8), encoded by HMPREF1151_RS00535.
- ADP + Propanoyl phosphate <-> ATP + Propionate in the cytosol. Propionate kinase (EC 2.7.2.1), encoded by HMPREF1151_RS07445.